One subsystem of Model Exported from COBRA Toolbox (hongzhonglu/yeast_GEM_multi_omics_analysis), a genome-scale metabolic model of Saccharomyces cerevisiae S288C: 5 reactions and 9 genes.

reaction | equation | compartment | EC | gene rule | PMID
aldehyde dehydrogenase (2-phenylethanol, NAD) | H+ + NADH + phenylacetaldehyde → 2-phenylethanol + NAD | cytoplasm | - | ADH5 [YBR145W] or SFA1 [YDL168W] or ADH1 [YOL086C] | -
aldehyde dehydrogenase (2-phenylethanol, NAD) | H+ + NADH + phenylacetaldehyde → 2-phenylethanol + NAD | cytoplasm | - | ADH4 [YGL256W] or ADH3 [YMR083W] | -
aldehyde dehydrogenase (2-phenylethanol, NADP) | H+ + NADPH + phenylacetaldehyde → 2-phenylethanol + NADP(+) | cytoplasm | - | ADH7 [YCR105W] or ADH6 [YMR318C] | -
aldehyde dehydrogenase (phenylacetaldehyde, NAD) | H2O + NAD + phenylacetaldehyde → 2 H+ + NADH + phenylacetic acid | cytoplasm | - | ALD3 [YMR169C] or ALD2 [YMR170C] | -
R06790 | H+ + phenylacetic acid → 4-hydroxyphenyl acetate | cytoplasm | - | - | -

Subsystem: Phenylalanine metabolism